Saccharomyces cerevisiae-O-971.67342882049 (SandraCastilloPriego/CarveFungi): Glycolysis / Gluconeogenesis
Organism: Saccharomyces cerevisiae
21 reactions and 39 genes.
The model file names no subsystems; reactions are grouped by the subsystem or pathway that their identifiers have in BiGG, VMH, KEGG or MetaCyc, so a group may be only a fragment of its pathway.

- acetaldehyde + H2O + NAD(1-) => acetate + 2 H+ + NADH(2-) in the mitochondrion. Acetaldehyde:NAD+ oxidoreductase (1.2.1.3|1.2.1.5), encoded by NP_015019.1 or NP_010996.2.
- acetaldehyde + H2O + NADP(3-) => acetate + 2 H+ + NADPH(4-) in the cytosol. Acetaldehyde:NADP+ oxidoreductase(1.2.1.4|1.2.1.5|1.2.1.-), encoded by NP_013892.1 or NP_015264.1 or NP_013893.1.
- acetate + ATP(4-) + coenzyme A(4-) => acetyl-CoA(4-) + AMP(2-) + diphosphate(3-) in the cytosol. Acetate:CoA ligase (AMP-forming) (6.2.1.1), encoded by NP_009347.1 or NP_013254.1.
- acetaldehyde + H2O + NADP(3-) => acetate + 2 H+ + NADPH(4-) in the mitochondrion. Acetaldehyde:NADP+ oxidoreductase(1.2.1.4|1.2.1.5|1.2.1.-), encoded by NP_015019.1 or NP_010996.2.
- ATP(4-) + coenzyme A(4-) + pentanoate => AMP(2-) + diphosphate(3-) + pentanoyl-CoA(4-) in the peroxisome. short-chain-fatty-acid---CoA ligase (EC 6.2.1.1), no gene assigned.
- acetaldehyde + H+ + NADH(2-) <=> ethanol + NAD(1-) in the cytosol. ethanol:NAD+ oxidoreductase (1.1.1.1|1.1.1.71), encoded by NP_014032.1 or NP_009703.3 or NP_010113.1 or NP_011258.2 or NP_014555.1.
- D-glyceraldehyde 3-phosphate(2-) + NAD(1-) + phosphate => 3-phosphonato-D-glyceroyl phosphate(4-) + H+ + NADH(2-) in the cytosol. D-glyceraldehyde-3-phosphate:NAD+ oxidoreductase (phosphorylating) (1.2.1.12|1.2.1.59), encoded by NP_012542.1 or NP_011708.3 or NP_012483.3.
- 3-phosphonato-D-glyceroyl phosphate(4-) + ADP(3-) <=> 3-phosphonato-D-glycerate(3-) + ATP(4-) in the cytosol. ATP:3-phospho-D-glycerate 1-phosphotransferase (2.7.2.3), encoded by NP_009938.2.
- 3-phosphonato-D-glycerate(3-) <=> 2-phosphonato-D-glycerate(3-) in the cytosol. D-phosphoglycerate 2.3-phosphomutase (5.4.2.11|5.4.2.12), encoded by NP_010263.1 or NP_014585.1 or NP_014926.1.
- 2-phosphonato-D-glycerate(3-) <=> H2O + phosphonatoenolpyruvate in the cytosol. 2-phospho-D-glycerate hydro-lyase (phosphoenolpyruvate-forming) (4.2.1.11), encoded by NP_014056.3 or NP_011770.3 or NP_015042.1 or NP_015038.1 or NP_012044.1.
- ADP(3-) + H+ + phosphonatoenolpyruvate => ATP(4-) + pyruvate in the cytosol. ATP:pyruvate 2-O-phosphotransferase (2.7.1.40), encoded by NP_014992.3 or NP_009362.1.
- ATP(4-) + alpha-D-glucose => ADP(3-) + alpha-D-glucose 6-phosphate(2-) + H+ in the cytosol. ATP:D-glucose 6-phosphotransferase (2.7.1.1|2.7.1.2), encoded by NP_011261.1 or NP_010804.3 or NP_116711.3 or NP_009890.1.
- alpha-D-glucose 6-phosphate(2-) <=> beta-D-fructofuranose 6-phosphate(2-) in the cytosol. D-Glucose 6-phosphate ketol-isomerase (5.3.1.9), encoded by NP_009755.1.
- ATP(4-) + beta-D-fructofuranose 6-phosphate(2-) => ADP(3-) + beta-D-fructofuranose 1,6-bisphosphate(4-) + H+ in the cytosol. ATP:D-fructose-6-phosphate 1-phosphotransferase (2.7.1.11), encoded by NP_011756.1 or NP_013932.1.
- beta-D-fructofuranose 1,6-bisphosphate(4-) + H2O => beta-D-fructofuranose 6-phosphate(2-) + phosphate in the cytosol. D-Fructose 1.6-bisphosphate 1-phosphohydrolase (3.1.3.11), encoded by NP_013481.3.
- beta-D-fructofuranose 1,6-bisphosphate(4-) <=> glycerone phosphate + D-glyceraldehyde 3-phosphate(2-) in the cytosol. D-fructose-1.6-bisphosphate D-glyceraldehyde-3-phosphate-lyase (glycerone-phosphate-forming) (4.1.2.13), encoded by NP_012863.1.
- glycerone phosphate <=> D-glyceraldehyde 3-phosphate(2-) in the cytosol. D-glyceraldehyde-3-phosphate aldose-ketose-isomerase (5.3.1.1), encoded by NP_010335.1.
- alpha-D-glucose 6-phosphate(2-) <=> alpha-D-glucose 1-phosphate(2-) in the cytosol. D-Glucose 1-phosphate 1.6-phosphomutase (5.4.2.2|5.4.2.5), encoded by NP_014005.1 or NP_012795.1.
- ATP(4-) + oxaloacetate(2-) => ADP(3-) + CO2 + phosphonatoenolpyruvate in the cytosol. ATP:oxaloacetate carboxy-lyase (transphosphorylating phosphoenolpyruvate-forming) (4.1.1.49), encoded by NP_013023.3.
- ATP(4-) + coenzyme A(4-) + pentanoate => AMP(2-) + diphosphate(3-) + pentanoyl-CoA(4-) in the cytosol. short-chain-fatty-acid---CoA ligase (EC 6.2.1.1), encoded by NP_009347.1 or NP_013254.1.
- acetaldehyde + H2O + NAD(1-) => acetate + 2 H+ + NADH(2-) in the cytosol. Acetaldehyde:NAD+ oxidoreductase (1.2.1.3|1.2.1.5), encoded by NP_013892.1 or NP_015264.1 or NP_013893.1.